O-glycan metabolism in Homo sapiens
Subsystem of blankName (saracardoso/Metabolic_Models), a genome-scale metabolic model of Homo sapiens. It holds 19 reactions and 33 genes.

- [protein] + serine -> [protein]-L-serine + H2O in the cytosol. MAR07197, no gene assigned. Closed in the default model.
- [protein]-L-serine + UDP-N-acetyl-D-galactosamine -> H+ + Tn-antigen + UDP in the Golgi apparatus. MAR07436 (EC 2.4.1.41), encoded by GALNT16 or GALNTL5 or GALNT7 or GALNT18 or GALNT3 or GALNT12 or GALNT8 or GALNT15 or GALNT5 or GALNT6 or GALNT1 or GALNT2 or GALNT13 or GALNT14 or GALNT10 or GALNTL6 or GALNT11 or GALNT9 or GALNT17 or GALNT4 or POC1B-GALNT4.
- Tn-antigen + UDP-N-acetylglucosamine -> core 3 + H+ + UDP in the Golgi apparatus. MAR07174 (EC 2.4.1.147), encoded by B3GNT6.
- core 3 + UDP-N-acetylglucosamine -> core 4 + H+ + UDP in the Golgi apparatus. MAR07175 (EC 2.4.1.148), encoded by GCNT3 or B3GNT6.
- Tn-antigen + UDP-N-acetylglucosamine -> G00031 + H+ + UDP in the Golgi apparatus. MAR07180 (EC 2.4.1.102), encoded by GCNT3 or GCNT4 or GCNT1. Closed in the default model.
- G00031 + UDP-galactose -> G00032 + H+ + UDP in the Golgi apparatus. MAR07181 (EC 2.4.1.-), encoded by B4GALT5. Closed in the default model.
- CMP-N-acetylneuraminate + Tn-antigen -> CMP + H+ + sialyl-Tn antigen in the Golgi apparatus. MAR07183 (EC 2.4.99.3), encoded by ST6GALNAC1.
- Tn-antigen + UDP-galactose -> H+ + T-antigen + UDP in the Golgi apparatus. MAR07438 (EC 2.4.1.122), encoded by C1GALT1 or C1GALT1C1.
- CMP-N-acetylneuraminate + T-antigen -> CMP + H+ + sialyl-T antigen in the Golgi apparatus. MAR07171 (EC 2.4.99.4), encoded by ST3GAL1 or ST3GAL4 or ST3GAL2.
- CMP-N-acetylneuraminate + sialyl-T antigen -> CMP + disialyl-T antigen + H+ in the Golgi apparatus. MAR07172 (EC 2.4.99.3), encoded by ST6GALNAC1.
- T-antigen + UDP-N-acetylglucosamine -> core 2 + H+ + UDP in the Golgi apparatus. MAR07440 (EC 2.4.1.102), encoded by GCNT3 or GCNT4 or GCNT1.
- core 2 + UDP-N-acetylglucosamine -> glcnac-alpha-1,4-core 2 + H+ + UDP in the Golgi apparatus. MAR08255 (EC 2.4.1.-), encoded by A4GNT. Closed in the default model.
- T-antigen + UDP-N-acetylglucosamine -> glcnac-alpha-1,4-core 1 + H+ + UDP in the Golgi apparatus. MAR08254 (EC 2.4.1.-), encoded by A4GNT. Closed in the default model.
- Tn-antigen + UDP-N-acetyl-D-galactosamine -> core 5 + H+ + UDP in the Golgi apparatus. MAR08256, no gene assigned. Closed in the default model.
- Tn-antigen + UDP-N-acetylglucosamine -> core 6 + H+ + UDP in the Golgi apparatus. MAR08257, encoded by GCNT1.
- core 6 + UDP-galactose -> F1alpha + H+ + UDP in the Golgi apparatus. MAR08258, no gene assigned.
- Tn-antigen + UDP-N-acetyl-D-galactosamine -> core 7 + H+ + UDP in the Golgi apparatus. MAR08260, no gene assigned. Closed in the default model.
- Tn-antigen + UDP-galactose -> core 8 + H+ + UDP in the Golgi apparatus. MAR08261, no gene assigned. Closed in the default model.
- UDP-N-acetyl-D-galactosamine + Protein-Linked Serine Or Threonine Residue (O-Glycosylation Site) -> H+ + Tn-antigen + UDP in the Golgi apparatus. Galnac Transferase, Golgi Apparatus (EC 2.4.1.41), encoded by GALNT7 or GALNT3 or GALNT12 or GALNT8 or GALNT15 or GALNT5 or GALNT6 or GALNT1 or GALNT2 or GALNT13 or GALNT14 or GALNT10 or GALNT11 or GALNT9 or GALNT4. PMID 10767557, 12417297, 12507512, 12634319, 15147861, 9765313.

Genes: ST3GAL1, ST3GAL4, ST3GAL2, ST6GALNAC1, B3GNT6, GCNT3, GCNT4, GCNT1, B4GALT5, GALNT16, GALNTL5, GALNT7, GALNT18, GALNT3, GALNT12, GALNT8, GALNT15, GALNT5, GALNT6, GALNT1, GALNT2, GALNT13, GALNT14, GALNT10, GALNTL6, GALNT11, GALNT9, GALNT17, GALNT4, POC1B-GALNT4, C1GALT1, C1GALT1C1, A4GNT